One subsystem of Path2Models BMID000000141364, a genome-scale metabolic model of Corynebacterium diphtheriae (strain 31A): 4 reactions and 7 genes.
The model assigns no subsystems; reactions are grouped by the KEGG pathway of their KEGG reaction, so a group may be only a fragment of its pathway. Arrows are two-way because the pipeline did not curate directions.

1. acetyl-CoA:phosphate acetyltransferase, EC 2.3.1.8
   CoA + acetyl phosphate(2-) <-> acetyl-CoA(4-) + phosphate  (intracellular)
   Genes: CD31A_2045 or MetaCyc_GH9X_2095_MONOMER

2. ATP:acetate phosphotransferase, EC 2.7.2.1, 2.7.2.15
   acetyl phosphate(2-) + ADP <-> acetate + ATP  (intracellular)
   Genes: CD31A_2044 or MetaCyc_GH9X_2094_MONOMER

3. L-glutamate:NAD+ oxidoreductase (deaminating), EC 1.4.1.2, 1.4.1.3, 1.4.1.4
   H2O + NAD(+) + L-glutamate <-> H(+) + NADH(2-) + NH4(+) + 2-oxoglutarate  (intracellular)
   Genes: CD31A_1562 or MetaCyc_GH9X_1594_MONOMER

4. L-Alanine:NAD+ oxidoreductase (deaminating), EC 1.4.1.1
   H2O + L-alanine zwitterion + NAD(+) <-> H(+) + NADH(2-) + NH4(+) + pyruvate  (intracellular)
   Genes: CD31A_2161

Subsystem: Taurine and hypotaurine metabolism